SRR22360827_bin.14 (ParkinsonLab/Chicken_microbiome): Glycolysis / Gluconeogenesis
Organism: an organism or community that the file does not name
5 reactions.
The model file names no subsystems; reactions are grouped by the subsystem or pathway that their identifiers have in BiGG, VMH, KEGG or MetaCyc, so a group may be only a fragment of its pathway.

- ATP + Oxaloacetate ⇌ ADP + Phosphoenolpyruvate + CO2 in the cytosol. ATP:oxaloacetate carboxy-lyase (transphosphorylating;phosphoenolpyruvate-forming) (EC 4.1.1.49), no gene assigned. KEGG R00341; MetaNetX MNXR103099.
- H+ + ADP + Phosphoenolpyruvate → ATP + Pyruvate in the cytosol. ATP:pyruvate 2-O-phosphotransferase (EC 2.7.1.40), no gene assigned. KEGG R00200; MetaNetX MNXR103371.
- 2-Phospho-D-glycerate ⇌ H2O + Phosphoenolpyruvate in the cytosol. 2-phospho-D-glycerate hydro-lyase (phosphoenolpyruvate-forming) (EC 4.2.1.11), no gene assigned. KEGG R00658; MetaNetX MNXR97932.
- Glyceraldehyde3-phosphate ⇌ Glycerone-phosphate in the cytosol. D-glyceraldehyde-3-phosphate aldose-ketose-isomerase (EC 5.3.1.1), no gene assigned. KEGG R01015; MetaNetX MNXR104918.
- Phosphate + NAD + Glyceraldehyde3-phosphate ⇌ H+ + NADH + 1,3-Bisphospho-D-glycerate in the cytosol. D-Glyceraldehyde-3-phosphate:NAD+ oxidoreductase(phosphorylating) (EC 1.2.1.12), no gene assigned. KEGG R01061; MetaNetX MNXR100040.